O-glycan degradation in Streptococcus sanguinis VMC66
Subsystem of AGORA2 Streptococcus sanguinis VMC66, a genome-scale metabolic model of Streptococcus sanguinis VMC66, version 2.01. It holds 5 reactions and 4 genes.

1. GD1b synthase (GD1BS)
   CMP-N-acetyl-beta-neuraminate(2-) + ganglioside GM1 <=> CMP + GD1b + H+  (cytosol)
   Genes: HMPREF9398_RS02610 or HMPREF9398_RS01765

2. GD2 synthase (GD2S)
   N-Acetyl-D-galactosaminyl-1,4-beta-N-acetylneuraminyl-2,3-alpha-D- galactosyl-1,4-beta-D-glucosylceramide + CMP-N-acetyl-beta-neuraminate(2-) <=> CMP + GD2 + H+  (cytosol)
   Genes: HMPREF9398_RS01765 or HMPREF9398_RS02610

3. GQ1 synthase (GQ1S)
   CMP-N-acetyl-beta-neuraminate(2-) + GT1a <=> CMP + GQ1 + H+  (cytosol)
   Genes: HMPREF9398_RS01765 or HMPREF9398_RS02610

4. GT1b synthase (GT1BS)
   CMP-N-acetyl-beta-neuraminate(2-) + N-acetylneuraminosyl-D-galactosyl-N-acetyl-D-galactosaminyl-(N-acetylneuraminosyl)-D-galactosyl-D-glucosylceramide dianion <=> CMP + GT1b + H+  (cytosol)
   Genes: HMPREF9398_RS01765 or HMPREF9398_RS02610

5. Sialidase, Cytosol (Neu2) (NEU23)
   GT1b + H2O => N-acetylneuraminate + GD1b  (cytosol)
   Genes: HMPREF9398_RS01235 or HMPREF9398_RS04715

Genes: HMPREF9398_RS02610, HMPREF9398_RS01765, HMPREF9398_RS01235, HMPREF9398_RS04715